Transport reactions in Homo sapiens (part 18 of 21)
Subsystem of blankName (saracardoso/Metabolic_Models), a genome-scale metabolic model of Homo sapiens. It holds 4034 reactions and 586 genes.

3353. Tryptaminium Transport, Cytosol
   H+ [cytosol] + tryptamine [cytosol] -> H+ [extracellular] + tryptamine [extracellular]
   Genes: SLC29A4
   Evidence: PMID 16099839, 22396231 Closed in the default model.

3354. Transport by Pmat Transporter into Extracellular Space, EC 3.6.3.44
   H+ [cytosol] + N-methylsalsolinol [cytosol] -> H+ [extracellular] + N-methylsalsolinol [extracellular]
   Genes: SLC29A4
   Evidence: PMID 26376205 Closed in the default model.

3355. Transport in via Sodium Symport into Extracellular Space
   Na+ [extracellular] + selenomethionine [extracellular] -> Na+ [cytosol] + selenomethionine [cytosol]
   Genes: (CLTRN and SLC6A19) or (ACE2 and SLC6A19) or SLC38A1 or SLC38A2 or SLC22A5 or SLC6A14
   Evidence: PMID 2723818 Closed in the default model.

3356. Assumed Passive Diffusion into Extracellular Space
   selenomethionine [extracellular] <-> selenomethionine [cytosol]

3357. Transport (ATP-Dependent) into Extracellular Space
   5(S)-HEPE [cytosol] + ATP [cytosol] + H2O [cytosol] -> ADP [cytosol] + H+ [cytosol] + Pi [cytosol] + 5(S)-HEPE [extracellular]
   Genes: ABCC1 or ABCC4
   Evidence: PMID 18353444, 23945567

3358. Transport (ATP-Dependent) into Extracellular Space, EC 3.6.3.44
   5,15-DiHETE [cytosol] + ATP [cytosol] + H2O [cytosol] -> ADP [cytosol] + H+ [cytosol] + Pi [cytosol] + 5,15-DiHETE [extracellular]
   Genes: ABCC1 or ABCC4
   Evidence: PMID 18353444, 23945567

3359. Transport (ATP-Dependent) into Extracellular Space
   15-deoxy-prostaglandin J2 [cytosol] + ATP [cytosol] + H2O [cytosol] -> ADP [cytosol] + H+ [cytosol] + Pi [cytosol] + 15-deoxy-prostaglandin J2 [extracellular]
   Genes: ABCC1 or ABCC4
   Evidence: PMID 12835412, 18353444 Closed in the default model.

3360. Transport (ATP-Dependent) into Extracellular Space, EC 3.6.3.44
   11-dehydro-thromboxane B2 [cytosol] + ATP [cytosol] + H2O [cytosol] -> ADP [cytosol] + H+ [cytosol] + Pi [cytosol] + 11-dehydro-thromboxane B2 [extracellular]
   Genes: ABCC1 or ABCC4
   Evidence: PMID 12835412, 18353444

3361. Transport by Ent1/Ent2 into Extracellular Space
   quinonoid dihydrobiopterin [extracellular] <-> quinonoid dihydrobiopterin [cytosol]
   Genes: SLC29A1 or SLC29A2
   Evidence: PMID 20956085

3362. Export Mediated by ATP Binding Cassette (ABC) Transporters, EC 3.6.3.44
   ATP [cytosol] + H2O [cytosol] + sphingosine-1-phosphate [cytosol] -> ADP [cytosol] + H+ [cytosol] + Pi [cytosol] + sphingosine-1-phosphate [extracellular]
   Genes: ABCC1 or ABCA1 Closed in the default model.

3363. Tyraminium Transport, Cytosol, EC 3.6.3.44
   tyramine [cytosol] -> tyramine [extracellular]
   Genes: SLC22A2 or SLC22A3 or SLC22A1
   Evidence: PMID 16722235 Closed in the default model.

3364. Facilitated Diffusion Through Uniport Octs Transporters into Extracellular Space
   1,3-diaminopropane [cytosol] <-> 1,3-diaminopropane [extracellular]
   Genes: SLC22A2 or SLC22A3 or SLC22A1
   Evidence: PMID 23458604, 21128598

3365. (3, 4-Dihydroxyphenyl)Acetate (Dopac) Transport, Cytosol
   3,4-dihydroxyphenylacetate [cytosol] <-> 3,4-dihydroxyphenylacetate [extracellular]
   Genes: SLC22A8 or SLC22A6
   Evidence: PMID 14737013

3366. 3, 4-Dihydroxymandelate Transport, Cytosol
   3,4-dihydroxymandelate [cytosol] <-> 3,4-dihydroxymandelate [extracellular]
   Genes: SLC22A8 or SLC22A6
   Evidence: PMID 14737013

3367. 5-Methoxytryptophol Transport, Cytosol
   5-methoxytryptophol [cytosol] <-> 5-methoxytryptophol [extracellular]
   Genes: SLC22A8 or SLC22A6
   Evidence: PMID 14737013

3368. Transport of Isobutyrylglycine into Cytosol
   isobutyrylglycine [mitochondria] -> isobutyrylglycine [cytosol]
   Evidence: PMID 20836999 Closed in the default model.

3369. Transport of Isobutyrylglycine into Extracellular Space, EC 3.1.2.2
   isobutyrylglycine [cytosol] -> isobutyrylglycine [extracellular]
   Evidence: PMID 20836999 Closed in the default model.

3370. Transport of N-Acetyl-L-Cysteine into Cytosol
   N-acetyl-L-cysteine [mitochondria] <-> N-acetyl-L-cysteine [cytosol]

3371. Transport of N-Acetyl-L-Cysteine into Extracellular Space
   N-acetyl-L-cysteine [cytosol] <-> N-acetyl-L-cysteine [extracellular]

3372. Transport of Trans-4-Coumarate, Mitochondrial
   4-coumarate [mitochondria] -> 4-coumarate [cytosol] Closed in the default model.

3373. Transport of 4-Hydroxybenzoate, Extracellular Space
   4-hydroxybenzoate [cytosol] -> 4-hydroxybenzoate [extracellular]

3374. Transport of Succinic Semialdehyde, Mitochondrial
   succinate semialdehyde [mitochondria] -> succinate semialdehyde [cytosol] Closed in the default model.

3375. Transport of Succinic Semialdehyde, Extracellular Space, EC 3.1.2.2
   succinate semialdehyde [cytosol] -> succinate semialdehyde [extracellular] Closed in the default model.

3376. Transport of 15(R)-HEPE, Endoplasmatic Reticulum, Active Transport
   15(R)-HEPE [endoplasmic reticulum] + ATP [endoplasmic reticulum] + H2O [endoplasmic reticulum] -> 15(R)-HEPE [cytosol] + ADP [endoplasmic reticulum] + H+ [endoplasmic reticulum] + Pi [endoplasmic reticulum]
   Evidence: PMID 24653705, 9831619, 5555776, 23104810 Closed in the default model.

3377. Transport of 15(R)-HEPE, Extracellular Space, Active Transport, EC 3.1.2.2
   15(R)-HEPE [cytosol] + ATP [cytosol] + H2O [cytosol] -> ADP [cytosol] + H+ [cytosol] + Pi [cytosol] + 15(R)-HEPE [extracellular]
   Evidence: PMID 24653705, 9831619, 5555776, 23104810

3378. Transport of Succinic Semialdehyde, Mitochondrial
   ecgonine-methyl ester [endoplasmic reticulum] <-> ecgonine-methyl ester [cytosol]

3379. Transport of Succinic Semialdehyde, Extracellular Space
   ecgonine-methyl ester [cytosol] <-> ecgonine-methyl ester [extracellular]

3380. Transport of 12 Hydroxy Arachidonic Acid, Endoplasmatic Reticulum, Active Transport
   12-hydroxy-arachidonate [endoplasmic reticulum] + ATP [endoplasmic reticulum] + H2O [endoplasmic reticulum] -> ADP [endoplasmic reticulum] + H+ [endoplasmic reticulum] + Pi [endoplasmic reticulum] + 12-hydroxy-arachidonate [cytosol]
   Evidence: PMID 9831619, 5555776, 23104810

3381. Transport of 12 Hydroxy Arachidonic Acid, Extracellular Space, Active Transport
   ATP [cytosol] + H2O [cytosol] + 12-hydroxy-arachidonate [cytosol] -> ADP [cytosol] + H+ [cytosol] + Pi [cytosol] + 12-hydroxy-arachidonate [extracellular]
   Evidence: PMID 9831619, 5555776, 23104810

3382. Transport of 18 Hydroxy Arachidonic Acid, Endoplasmatic Reticulum, Active Transport
   18-hydroxy-arachidonate [endoplasmic reticulum] + ATP [endoplasmic reticulum] + H2O [endoplasmic reticulum] -> ADP [endoplasmic reticulum] + H+ [endoplasmic reticulum] + Pi [endoplasmic reticulum] + 18-hydroxy-arachidonate [cytosol]
   Evidence: PMID 9831619, 5555776, 23104810

3383. Transport of 18 Hydroxy Arachidonic Acid, Extracellular Space, Active Transport
   ATP [cytosol] + H2O [cytosol] + 18-hydroxy-arachidonate [cytosol] -> ADP [cytosol] + H+ [cytosol] + Pi [cytosol] + 18-hydroxy-arachidonate [extracellular]
   Evidence: PMID 9831619, 5555776, 23104810

3384. Transport of Squalene, Endoplasmatic Reticulum, within Chylomicron
   squalene [endoplasmic reticulum] -> squalene [cytosol]
   Evidence: PMID 10998465 Closed in the default model.

3385. Transport of Squalene, Extracellular Space, within Chylomicron
   squalene [cytosol] -> squalene [extracellular]
   Evidence: PMID 10998465

3386. Transport of 5-Guanidino-2-Oxopentanoic Acid, Peroxisomal
   5-guanidino-2-oxopentanoate [peroxisome] <-> 5-guanidino-2-oxopentanoate [cytosol]

3387. Transport of 5-Guanidino-2-Oxopentanoic Acid, Extracellular
   5-guanidino-2-oxopentanoate [cytosol] <-> 5-guanidino-2-oxopentanoate [extracellular]

3388. Transport of 3Beta-Hydroxyandrost-5-En-17-One
   ATP [cytosol] + dehydroepiandrosterone [cytosol] + H2O [cytosol] -> ADP [cytosol] + H+ [cytosol] + Pi [cytosol] + dehydroepiandrosterone [extracellular]
   Evidence: PMID 15448171

3389. Transport of 16Alpha-Hydroxydehydroepiandrosterone, Endoplasmatic Reticulum
   16alpha-hydroxydehydroepiandrosterone [endoplasmic reticulum] + ATP [cytosol] + H2O [cytosol] -> ADP [cytosol] + H+ [cytosol] + Pi [cytosol] + 16alpha-hydroxydehydroepiandrosterone [cytosol]
   Evidence: PMID 15290871 Closed in the default model.

3390. Transport of 16Alpha-Hydroxydehydroepiandrosterone, Extracellular
   ATP [cytosol] + H2O [cytosol] + 16alpha-hydroxydehydroepiandrosterone [cytosol] -> ADP [cytosol] + H+ [cytosol] + Pi [cytosol] + 16alpha-hydroxydehydroepiandrosterone [extracellular]
   Genes: ABCB1
   Evidence: PMID 15290871 Closed in the default model.

3391. Transport of 5Alpha-Androstane-3, 17-Dione, Endoplasmatic Reticulum
   5alpha-androstane-3,17-dione [endoplasmic reticulum] + ATP [cytosol] + H2O [cytosol] -> 5alpha-androstane-3,17-dione [cytosol] + ADP [cytosol] + H+ [cytosol] + Pi [cytosol]
   Evidence: PMID 15290871 Closed in the default model.

3392. Transport of 5Alpha-Androstane-3, 17-Dione, Extracellular
   5alpha-androstane-3,17-dione [cytosol] + ATP [cytosol] + H2O [cytosol] -> ADP [cytosol] + H+ [cytosol] + Pi [cytosol] + 5alpha-androstane-3,17-dione [extracellular]
   Genes: ABCB1
   Evidence: PMID 15290871

3393. Transport of Estrone, Extracellular
   ATP [cytosol] + estrone [cytosol] + H2O [cytosol] -> ADP [cytosol] + H+ [cytosol] + Pi [cytosol] + estrone [extracellular]
   Evidence: PMID 15290871, 11105986

3394. Transport of 2-Hydroxyestrone, Extracellular
   2-hydroxyestrone [cytosol] + ATP [cytosol] + H2O [cytosol] -> ADP [cytosol] + H+ [cytosol] + Pi [cytosol] + 2-hydroxyestrone [extracellular]
   Evidence: PMID 15290871, 11105986

3395. Transport of Cholesterol-Ester-Palm, Endoplasmatic Reticulum, within Lipoproteins
   cholesterol-ester-palm [endoplasmic reticulum] -> cholesterol-ester-palm [cytosol]
   Evidence: PMID 10998465 Closed in the default model.

3396. Transport of Cholesterol-Ester-Palm, Extracellular Space, within Lipoproteins
   cholesterol-ester-palm [cytosol] -> cholesterol-ester-palm [extracellular]
   Evidence: PMID 10998465 Closed in the default model.

3397. Transport of (24S)-24-Hydroxycholesterol, Endoplasmatic Reticulum, within Lipoproteins
   24-hydroxycholesterol [endoplasmic reticulum] -> 24-hydroxycholesterol [cytosol]
   Evidence: PMID 10998465 Closed in the default model.

3398. Transport of (24S)-24-Hydroxycholesterol, Extracellular Space, within Lipoproteins
   24-hydroxycholesterol [cytosol] -> 24-hydroxycholesterol [extracellular]
   Evidence: PMID 10998465

3399. Transport of 25-Hydroxycholesterol, Endoplasmatic Reticulum, within Lipoproteins
   25-hydroxycholesterol [endoplasmic reticulum] -> 25-hydroxycholesterol [cytosol]
   Evidence: PMID 10998465

3400. Transport of 25-Hydroxycholesterol, Extracellular Space, within Lipoproteins
   25-hydroxycholesterol [cytosol] -> 25-hydroxycholesterol [extracellular]
   Evidence: PMID 10998465

3401. Transport of Desmosterol, Endoplasmatic Reticulum, within Lipoproteins
   desmosterol [endoplasmic reticulum] -> desmosterol [cytosol]
   Evidence: PMID 10998465

3402. Transport of Desmosterol, Extracellular Space, within Lipoproteins
   desmosterol [cytosol] -> desmosterol [extracellular]
   Evidence: PMID 10998465

3403. Transport of 3-Iodo-L-Tyrosine
   3-iodo-L-tyrosine [cytosol] + Na+ [extracellular] <-> Na+ [cytosol] + 3-iodo-L-tyrosine [extracellular]

3404. Transport of 3, 5-Diiodo-L-Tyrosine
   3,5-diiodo-L-tyrosine [cytosol] + Na+ [extracellular] <-> Na+ [cytosol] + 3,5-diiodo-L-tyrosine [extracellular]

3405. Transport of 13-Cis-Retinoate
   13-cis-retinoate [cytosol] <-> 13-cis-retinoate [extracellular]

3406. Transport of 9-Cis-Retinoate
   9-cis-retinoate [cytosol] <-> 9-cis-retinoate [extracellular]

3407. 2, 5-Dihydroxybenzoate Diffusion, Cytosol
   2,5-dihydroxybenzoate [cytosol] <-> 2,5-dihydroxybenzoate [extracellular]

3408. Formyl-N-Acetyl-5-Methoxykynurenamine Diffusion, Cytosol
   formyl-N-acetyl-5-methoxykynurenamine [cytosol] <-> formyl-N-acetyl-5-methoxykynurenamine [extracellular]

3409. Peroxynitrite Diffusion, Cytosol
   peroxynitrite [cytosol] <-> peroxynitrite [extracellular]
   Evidence: PMID 19267456

3410. Transport of HomocysteineThiolactone
   homocysteine-thiolactone [cytosol] <-> homocysteine-thiolactone [extracellular]
   Evidence: PMID 22406444

3411. Transport (ATP-Dependent) into Extracellular Space
   ATP [cytosol] + gamma-glutamyl-cysteine [cytosol] + H2O [cytosol] -> ADP [cytosol] + H+ [cytosol] + Pi [cytosol] + gamma-glutamyl-cysteine [extracellular]
   Evidence: PMID 12897433

3412. Melatonin Diffusion, Cytosol
   melatonin [cytosol] -> melatonin [extracellular]
   Evidence: PMID 15649735

3413. 6-Hydroxymelatonin Diffusion, Cytosol
   6-hydroxymelatonin [cytosol] -> 6-hydroxymelatonin [extracellular]

3414. Assumed Passive Diffusion into Extracellular Space
   picolinic acid [cytosol] <-> picolinic acid [extracellular]

3415. Assumed Passive Diffusion into Extracellular Space
   uroporphyrin I [cytosol] <-> uroporphyrin I [extracellular]

3416. Assumed Passive Diffusion into Extracellular Space
   porphobilinogen [cytosol] <-> porphobilinogen [extracellular]

3417. Assumed Passive Diffusion into Extracellular Space
   propane-1,2-diol [cytosol] <-> propane-1,2-diol [extracellular]

3418. Assumed Passive Diffusion into Extracellular Space
   S-adenosylmethioninamine [cytosol] -> S-adenosylmethioninamine [extracellular]
   Evidence: PMID 12031851 Closed in the default model.

3419. Assumed Passive Diffusion into Extracellular Space
   L-xylulose [cytosol] <-> L-xylulose [extracellular]

3420. Assumed Passive Diffusion into Extracellular Space
   D-xylulose [cytosol] <-> D-xylulose [extracellular]

3421. Assumed Passive Diffusion into Extracellular Space
   D-gluconic acid [cytosol] <-> D-gluconic acid [extracellular]

3422. Assumed Passive Diffusion into Extracellular Space
   malonic-dialdehyde [cytosol] <-> malonic-dialdehyde [extracellular]
   Evidence: PMID 7132582

3423. Assumed Passive Diffusion into Extracellular Space
   imidazole-4-acetate [extracellular] <-> imidazole-4-acetate [cytosol]

3424. Passive Diffusion into Extracellular Space
   sphinganine [extracellular] <-> sphinganine [cytosol]
   Evidence: PMID 16009329, 25133174

3425. MAR08737
   sphinganine [cytosol] -> sphinganine [endoplasmic reticulum] Closed in the default model.

3426. Assumed Passive Diffusion into Extracellular Space
   2-arachidonoylglycerol [cytosol] <-> 2-arachidonoylglycerol [extracellular]
   Evidence: PMID 16808043, 25817877

3427. Transport (ATP-Dependent) into Extracellular Space
   12,13-hydroxyoctadec-9(z)-enoate [cytosol] + ATP [cytosol] + H2O [cytosol] -> ADP [cytosol] + H+ [cytosol] + Pi [cytosol] + 12,13-hydroxyoctadec-9(z)-enoate [extracellular]
   Evidence: PMID 9831619, 5555776, 23104810

3428. Transport (ATP-Dependent) into Extracellular Space
   9,10-hydroxyoctadec-12(Z)-enoate [cytosol] + ATP [cytosol] + H2O [cytosol] -> ADP [cytosol] + H+ [cytosol] + Pi [cytosol] + 9,10-hydroxyoctadec-12(Z)-enoate [extracellular]
   Evidence: PMID 9831619, 5555776, 23104810

3429. Transport to Extracellular Space
   fructose-1,6-bisphosphate [cytosol] <-> fructose-1,6-bisphosphate [extracellular]

3430. Transport of Cocaine
   cocaine [extracellular] <-> cocaine [cytosol]

3431. Transport of Cocaine, Endoplasmic Reticulum
   cocaine [cytosol] <-> cocaine [endoplasmic reticulum]

3432. Transport of 5-Amino-2-Oxopentanoic Acid, Peroxisome
   5-amino-2-oxopentanoic acid [peroxisome] <-> 5-amino-2-oxopentanoic acid [cytosol]

3433. Transport of 5-Amino-2-Oxopentanoic Acid, Extracellular
   5-amino-2-oxopentanoic acid [cytosol] <-> 5-amino-2-oxopentanoic acid [extracellular]

3434. Transport of Lanosterol, Endoplasmic Reticulum
   lanosterol [endoplasmic reticulum] -> lanosterol [cytosol] Closed in the default model.

3435. Transport of Lanosterol
   lanosterol [cytosol] -> lanosterol [extracellular]
   Evidence: PMID 10998465

3436. Dopamine 4-0-Sulfate Transport (Diffusion)
   Dopamine 4-O-Sulphate [cytosol] -> Dopamine 4-O-Sulphate [extracellular]
   Evidence: PMID 23826355

3437. Dopamine 4-O-Glucuronide Transport, EC 3.6.3.44
   ATP [cytosol] + H2O [cytosol] + Dopamine-4-O-Glucuronide [cytosol] -> ADP [cytosol] + H+ [cytosol] + Pi [cytosol] + Dopamine-4-O-Glucuronide [extracellular]
   Genes: ABCC1

3438. Dopamine 3-O-Glucuronide Transport, EC 3.6.3.44
   ATP [cytosol] + H2O [cytosol] + Dopamine-3-O-Glucuronide [cytosol] -> ADP [cytosol] + H+ [cytosol] + Pi [cytosol] + Dopamine-3-O-Glucuronide [extracellular]
   Genes: ABCC1
   Evidence: PMID 8640791

3439. Transport of 5-S-Glutathionyl-L-Dopa, EC 3.6.3.44
   5-S-glutathionyl-L-dopa [cytosol] + ATP [cytosol] + H2O [cytosol] -> ADP [cytosol] + H+ [cytosol] + Pi [cytosol] + 5-S-glutathionyl-L-dopa [extracellular]
   Genes: RALBP1 or ABCC1
   Evidence: PMID 9164836

3440. Transport of 5-S-Cysteinyldopa
   5-S-cysteinyldopa [cytosol] -> 5-S-cysteinyldopa [extracellular] Closed in the default model.

3441. Transport of 4-S-Glutathionyl-5, 6-Dihydroxyindoline
   ATP [cytosol] + H2O [cytosol] + 4-S-Glutathionyl-5,6-Dihydroxyindoline [cytosol] -> ADP [cytosol] + H+ [cytosol] + Pi [cytosol] + 4-S-Glutathionyl-5,6-Dihydroxyindoline [extracellular]

3442. Transport of 5-S-Cysteinyldopamine
   5-S-Cysteinyldopamine [cytosol] -> 5-S-Cysteinyldopamine [extracellular] Closed in the default model.

3443. Transport of 5-S-Glutathionyl-Dopamine, EC 3.6.3.44
   5-S-glutathionyl-dopamine [cytosol] + ATP [cytosol] + H2O [cytosol] -> ADP [cytosol] + H+ [cytosol] + Pi [cytosol] + 5-S-glutathionyl-dopamine [extracellular]
   Genes: RALBP1 or ABCC1

3444. Transport of 6, 7-Dihydroxy-1, 2, 3, 4-Tetrahydroisoquinoline
   6,7-dihydroxy-1,2,3,4-tetrahydroisoquinoline [cytosol] -> 6,7-dihydroxy-1,2,3,4-tetrahydroisoquinoline [extracellular]
   Evidence: PMID 8420138 Closed in the default model.

3445. Transport of 6, 7-Dihydroxy-1, 2, 3, 4-Tetrahydroisoquinoline
   1,2-dehydrosalsolinol [cytosol] -> 1,2-dehydrosalsolinol [extracellular]
   Evidence: PMID 8420138 Closed in the default model.

3446. Ganglioside Ga1 (Asialo Gm1) Endocytosis
   GA1 [extracellular] -> GA1 [lysosome]

3447. Lactosylceramide Endocytosis
   Galactosyl Glucosyl Ceramide [extracellular] -> Galactosyl Glucosyl Ceramide [Golgi apparatus] Closed in the default model.

3448. Lactosylceramide Endocytosis
   Galactosyl Glucosyl Ceramide [extracellular] -> Galactosyl Glucosyl Ceramide [lysosome] Closed in the default model.

3449. Ganglioside Gd3 Endocytosis
   GD3 [extracellular] -> GD3 [Golgi apparatus]

3450. Ganglioside Gd3 Endocytosis
   GD3 [extracellular] -> GD3 [lysosome]

3451. Transport of Gd3, Lysosomal
   GD3 [lysosome] -> GD3 [cytosol]

3452. Ganglioside Gm1 Endocytosis
   Ganglioside Gm1 [extracellular] -> Ganglioside Gm1 [lysosome] Closed in the default model.

3453. Ganglioside Gm2 Endocytosis
   GM2 [extracellular] -> GM2 [Golgi apparatus]

3454. Ganglioside Gm2 Endocytosis
   GM2 [extracellular] -> GM2 [lysosome]

3455. Omega Hydroxy Testosterone Transport
   19-hydroxytestosterone [cytosol] <-> 19-hydroxytestosterone [endoplasmic reticulum]

3456. UDPgalactose Transport (Nuclear)
   UDP-galactose [cytosol] -> UDP-galactose [nucleus] Closed in the default model.

3457. UDPgalactose Transport, Endoplasmatic Reticulum
   UDP-galactose [cytosol] -> UDP-galactose [endoplasmic reticulum] Closed in the default model.

3458. Fatty Acid Intracellular Transport, Mitochondrial
   (9Z,12Z,15Z,18Z)-tetracosatetraenoyl-CoA [cytosol] <-> (9Z,12Z,15Z,18Z)-tetracosatetraenoyl-CoA [mitochondria]

3459. Fatty Acid Intracellular Transport, Mitochondrial
   (6Z,9Z,12Z,15Z,18Z)-tetracosapentaenoyl-CoA [cytosol] <-> (6Z,9Z,12Z,15Z,18Z)-tetracosapentaenoyl-CoA [mitochondria]

3460. Fatty Acid Intracellular Transport, Mitochondrial
   (9Z,12Z,15Z,18Z,21Z)-tetracosapentaenoyl-CoA [cytosol] <-> (9Z,12Z,15Z,18Z,21Z)-tetracosapentaenoyl-CoA [mitochondria]

3461. Transport of 3, 4-Dihydroxyphenylethanol via Passive Diffusion
   3,4-Dihydroxyphenylethanol [extracellular] <-> 3,4-Dihydroxyphenylethanol [cytosol]

3462. Galactocerebroside Intracellular Transport
   D-galactosyl-N-acylsphingosine [cytosol] -> D-galactosyl-N-acylsphingosine [endoplasmic reticulum] Closed in the default model.

3463. Galactocerebroside Intracellular Transport
   D-galactosyl-N-acylsphingosine [cytosol] -> D-galactosyl-N-acylsphingosine [nucleus] Closed in the default model.

3464. Ceramide Transport Protei
   ceramide pool [cytosol] -> ceramide pool [nucleus] Closed in the default model.

3465. Transport of Gd1A
   GD1a [Golgi apparatus] -> GD1a [cytosol] Closed in the default model.

3466. ADP/ATP Transporter, Golgi
   ADP [Golgi apparatus] + ATP [cytosol] -> ADP [cytosol] + ATP [Golgi apparatus] Closed in the default model.

3467. Transport of Gd1B
   GD1b [cytosol] <-> GD1b [lysosome]

3468. Adenosine 3', 5'-Bisphosphate Lysosome Transport
   PAP [lysosome] -> PAP [cytosol] Closed in the default model.

3469. Glucuronidated bile acid excretion (CA-24G)
   ATP [cytosol] + H2O [cytosol] + Cholic acid-24glucuronide, CA-24G [cytosol] -> ADP [cytosol] + H+ [cytosol] + Pi [cytosol] + Cholic acid-24glucuronide, CA-24G [extracellular]
   Genes: ABCC2 or ABCC3 or ABCG2
   Evidence: PMID 10529008, 25210150 Closed in the default model.

3470. Glucuronidated Compound Transport (CA-24G)
   Cholic acid-24glucuronide, CA-24G [cytosol] -> Cholic acid-24glucuronide, CA-24G [endoplasmic reticulum] Closed in the default model.

3471. Glucuronidated bile acid excretion (CDCA-24G)
   ATP [cytosol] + H2O [cytosol] + Chenodeoxycholic acid-24glucuronide, CDCA-24G [cytosol] -> ADP [cytosol] + H+ [cytosol] + Pi [cytosol] + Chenodeoxycholic acid-24glucuronide, CDCA-24G [extracellular]
   Genes: ABCC2 or ABCB11 or ABCC3 or ABCG2
   Evidence: PMID 10529008, 25210150 Closed in the default model.

3472. Glucuronidated Compound Transport (CDCA-24G)
   Chenodeoxycholic acid-24glucuronide, CDCA-24G [cytosol] -> Chenodeoxycholic acid-24glucuronide, CDCA-24G [endoplasmic reticulum] Closed in the default model.

3473. Glucuronidated bile acid excretion (CDCA-3G)
   ATP [cytosol] + H2O [cytosol] + Chenodeoxycholic acid-3glucuronide, CDCA-3G [cytosol] -> ADP [cytosol] + H+ [cytosol] + Pi [cytosol] + Chenodeoxycholic acid-3glucuronide, CDCA-3G [extracellular]
   Genes: ABCC2 or ABCB11 or ABCC3 or ABCG2
   Evidence: PMID 10529008, 25210150 Closed in the default model.

3474. Glucuronidated Compound Transport (CDCA-3G)
   Chenodeoxycholic acid-3glucuronide, CDCA-3G [cytosol] -> Chenodeoxycholic acid-3glucuronide, CDCA-3G [endoplasmic reticulum] Closed in the default model.

3475. Glucuronidated bile acid excretion (DCA-24g)
   ATP [cytosol] + H2O [cytosol] + Deoxycholic acid-24glucuronide, CDA-24G [cytosol] -> ADP [cytosol] + H+ [cytosol] + Pi [cytosol] + Deoxycholic acid-24glucuronide, CDA-24G [extracellular]
   Genes: ABCC2 or ABCB11 or ABCC3 or ABCG2
   Evidence: PMID 10529008, 25210150 Closed in the default model.

3476. Glucuronidated Compound Transport (DCA-24g)
   Deoxycholic acid-24glucuronide, CDA-24G [cytosol] -> Deoxycholic acid-24glucuronide, CDA-24G [endoplasmic reticulum] Closed in the default model.

3477. Glucuronidated bile acid excretion (DCA-3G)
   ATP [cytosol] + H2O [cytosol] + Deoxycholic acid-3glucuronide, CDA-3G [cytosol] -> ADP [cytosol] + H+ [cytosol] + Pi [cytosol] + Deoxycholic acid-3glucuronide, CDA-3G [extracellular]
   Genes: ABCC2 or ABCB11 or ABCC3 or ABCG2
   Evidence: PMID 10529008, 25210150 Closed in the default model.

3478. Glucuronidated Compound Transport (DCA-3G)
   Deoxycholic acid-3glucuronide, CDA-3G [cytosol] -> Deoxycholic acid-3glucuronide, CDA-3G [endoplasmic reticulum] Closed in the default model.

3479. Glucuronidated bile acid excretion (HCA-24G)
   ATP [cytosol] + H2O [cytosol] + Hyocholic acid-24glucuronide, HCA-24G [cytosol] -> ADP [cytosol] + H+ [cytosol] + Pi [cytosol] + Hyocholic acid-24glucuronide, HCA-24G [extracellular]
   Genes: ABCC2 or ABCB11 or ABCC3 or ABCG2
   Evidence: PMID 10529008, 25210150 Closed in the default model.

3480. Glucuronidated Compound Transport (HCA-24G)
   Hyocholic acid-24glucuronide, HCA-24G [cytosol] -> Hyocholic acid-24glucuronide, HCA-24G [endoplasmic reticulum] Closed in the default model.

3481. Glucuronidated bile acid excretion (HCA-6G)
   ATP [cytosol] + H2O [cytosol] + Hyocholic acid-6glucuronide, HCA-6G [cytosol] -> ADP [cytosol] + H+ [cytosol] + Pi [cytosol] + Hyocholic acid-6glucuronide, HCA-6G [extracellular]
   Genes: ABCC2 or ABCB11 or ABCC3 or ABCG2
   Evidence: PMID 10529008, 25210150 Closed in the default model.

3482. Glucuronidated Compound Transport (HCA-6G)
   Hyocholic acid-6glucuronide, HCA-6G [cytosol] -> Hyocholic acid-6glucuronide, HCA-6G [endoplasmic reticulum] Closed in the default model.

3483. Glucuronidated bile acid excretion (HDCA-24G)
   ATP [cytosol] + H2O [cytosol] + Hyodeoxycholic acid-24glucuronide, HDCA-24G [cytosol] -> ADP [cytosol] + H+ [cytosol] + Pi [cytosol] + Hyodeoxycholic acid-24glucuronide, HDCA-24G [extracellular]
   Genes: ABCC2 or ABCB11 or ABCC3 or ABCG2
   Evidence: PMID 10529008, 25210150 Closed in the default model.

3484. Glucuronidated Compound Transport (HDCA-24G)
   Hyodeoxycholic acid-24glucuronide, HDCA-24G [cytosol] -> Hyodeoxycholic acid-24glucuronide, HDCA-24G [endoplasmic reticulum] Closed in the default model.

3485. Glucuronidated bile acid excretion (HDCA-6G)
   ATP [cytosol] + H2O [cytosol] + Hyodeoxycholic acid-6glucuronide, HDCA-6G [cytosol] -> ADP [cytosol] + H+ [cytosol] + Pi [cytosol] + Hyodeoxycholic acid-6glucuronide, HDCA-6G [extracellular]
   Genes: ABCC2 or ABCB11 or ABCC3 or ABCG2
   Evidence: PMID 10529008, 25210150 Closed in the default model.

3486. Glucuronidated Compound Transport (HDCA-6G)
   Hyodeoxycholic acid-6glucuronide, HDCA-6G [cytosol] -> Hyodeoxycholic acid-6glucuronide, HDCA-6G [endoplasmic reticulum] Closed in the default model.

3487. Glucuronidated bile acid excretion (LCA-24G)
   ATP [cytosol] + H2O [cytosol] + Lithocholic acid-24glucuronide, CDCA-24G [cytosol] -> ADP [cytosol] + H+ [cytosol] + Pi [cytosol] + Lithocholic acid-24glucuronide, CDCA-24G [extracellular]
   Genes: ABCC2 or ABCB11 or ABCC3 or ABCG2
   Evidence: PMID 10529008, 25210150 Closed in the default model.

3488. Glucuronidated Compound Transport (LCA-24G)
   Lithocholic acid-24glucuronide, CDCA-24G [cytosol] -> Lithocholic acid-24glucuronide, CDCA-24G [endoplasmic reticulum] Closed in the default model.

3489. Glucuronidated bile acid excretion (LCA-3G)
   ATP [cytosol] + H2O [cytosol] + Lithocholic acid-3glucuronide, CDCA-3G [cytosol] -> ADP [cytosol] + H+ [cytosol] + Pi [cytosol] + Lithocholic acid-3glucuronide, CDCA-3G [extracellular]
   Genes: ABCC2 or ABCB11 or ABCC3 or ABCG2
   Evidence: PMID 10529008, 25210150 Closed in the default model.

3490. Glucuronidated Compound Transport (LCA-3G)
   Lithocholic acid-3glucuronide, CDCA-3G [cytosol] -> Lithocholic acid-3glucuronide, CDCA-3G [endoplasmic reticulum] Closed in the default model.

3491. Bile salt transport (hyodeoxycholic acid)
   hyodeoxycholate [cytosol] -> hyodeoxycholate [endoplasmic reticulum]
   Evidence: PMID 15975683 Closed in the default model.

3492. 1A25HVITD2tm
   1-alpha,25-dihydroxyvitamin D2 [mitochondria] -> 1-alpha,25-dihydroxyvitamin D2 [cytosol] Closed in the default model.

3493. 1A25HVITD2t
   1-alpha,25-dihydroxyvitamin D2 [cytosol] -> 1-alpha,25-dihydroxyvitamin D2 [extracellular] Closed in the default model.

3494. Htmi
   H+ [inner mitochondria] -> H+ [mitochondria]
   Genes: SLC25A14 or UCP1 or SLC25A27 or UCP3 or UCP2 Closed in the default model.

3495. MAR10023
   biomass [cytosol] -> biomass [extracellular]

3496. acyl-CoA pool transport (Cytosol to Peroxisome)
   acyl-CoA pool [cytosol] <-> acyl-CoA pool [peroxisome]

3497. TAG-chylomicron pool transport (Cytosol to Extracellular)
   TAG-chylomicron pool [cytosol] -> TAG-chylomicron pool [extracellular]

3498. TAG-chylomicron pool transport (Cytosol to Lysosome)
   TAG-chylomicron pool [cytosol] <-> TAG-chylomicron pool [lysosome]

3499. 1,2-diacylglycerol-LD-PC pool transport(Cytosol to Golgi apparatus)
   1,2-diacylglycerol-LD-PC pool [cytosol] -> 1,2-diacylglycerol-LD-PC pool [Golgi apparatus] Closed in the default model.

3500. 1,2-diacylglycerol-LD-PC pool transport(Cytosol to Nucleus)
   1,2-diacylglycerol-LD-PC pool [cytosol] -> 1,2-diacylglycerol-LD-PC pool [nucleus] Closed in the default model.

3501. 1,2-diacylglycerol-LD-PC pool transport(Cytosol to Extracellular)
   1,2-diacylglycerol-LD-PC pool [cytosol] -> 1,2-diacylglycerol-LD-PC pool [extracellular]

3502. 1,2-diacylglycerol-LD-PI pool transport(Cytosol to Extracellular)
   1,2-diacylglycerol-LD-PI pool [cytosol] -> 1,2-diacylglycerol-LD-PI pool [nucleus] Closed in the default model.

3503. CDP-diacylglycerol-CL pool transport(Cytosol to Mitochondria)
   CDP-diacylglycerol-CL pool [cytosol] <-> CDP-diacylglycerol-CL pool [mitochondria]

3504. fatty acid-chylomicron pool transport(Cytosol to Extracellular)
   fatty acid-chylomicron pool [cytosol] -> fatty acid-chylomicron pool [extracellular] Closed in the default model.

3505. fatty acid-VLDL pool transport(Cytosol to Extracellular)
   fatty acid-VLDL pool [cytosol] -> fatty acid-VLDL pool [extracellular] Closed in the default model.

3506. phosphatidate-LD-PI pool transport(Cytosol to Mitochondria)
   phosphatidate-LD-PI pool [cytosol] -> phosphatidate-LD-PI pool [mitochondria] Closed in the default model.

3507. phosphatidate-LD-PI pool transport(Cytosol to Endoplasmic reticulum)
   phosphatidate-LD-PI pool [cytosol] -> phosphatidate-LD-PI pool [endoplasmic reticulum] Closed in the default model.

3508. protein transport (Cytosol to Endoplasmic reticulum)
   [protein] [cytosol] <-> [protein] [endoplasmic reticulum]

3509. N-formyl-L-glutamate transport (Cytosol to Extracellular)
   N-formyl-L-glutamate [cytosol] -> N-formyl-L-glutamate [extracellular] Closed in the default model.

3510. MAR10100
   ATP [cytosol] + H2O [cytosol] + taurodehydrocholic acid [cytosol] -> ADP [cytosol] + H+ [cytosol] + Pi [cytosol] + taurodehydrocholic acid [extracellular]
   Genes: ABCB11 or ABCC3
   Evidence: PMID 17404808, 19498215 Closed in the default model.

3511. MAR10101
   ATP [cytosol] + H2O [cytosol] + taurohyocholic acid [cytosol] -> ADP [cytosol] + H+ [cytosol] + Pi [cytosol] + taurohyocholic acid [extracellular]
   Genes: ABCB11 or ABCC3
   Evidence: PMID 17404808, 19498215 Closed in the default model.

3512. MAR10102
   ATP [cytosol] + H2O [cytosol] + glycohyocholic acid [cytosol] -> ADP [cytosol] + H+ [cytosol] + Pi [cytosol] + glycohyocholic acid [extracellular]
   Genes: ABCB11 or ABCC3
   Evidence: PMID 17404808, 19498215 Closed in the default model.

3513. MAR10109
   ATP [cytosol] + H2O [cytosol] + glycodehydrocholic acid [cytosol] -> ADP [cytosol] + H+ [cytosol] + Pi [cytosol] + glycodehydrocholic acid [extracellular]
   Genes: ABCB11 or ABCC3
   Evidence: PMID 17404808, 19498215 Closed in the default model.

3514. MAR10117
   ATP [cytosol] + H2O [cytosol] + tauro-omega-muricholic acid [cytosol] -> ADP [cytosol] + H+ [cytosol] + Pi [cytosol] + tauro-omega-muricholic acid [extracellular]
   Genes: ABCB11 or ABCC3
   Evidence: PMID 17404808, 19498215 Closed in the default model.

3515. MAR10126
   ATP [cytosol] + H2O [cytosol] + glycohyodeoxycholic acid [cytosol] -> ADP [cytosol] + H+ [cytosol] + Pi [cytosol] + glycohyodeoxycholic acid [extracellular]
   Genes: ABCB11 or ABCC3
   Evidence: PMID 17404808, 19498215 Closed in the default model.

3516. MAR00025
   activation-ppara [nucleus] -> activation-ppara [cytosol]
   Genes: ME1 or TRIB3 or SULT2A1 or HMGCS1 or G0S2 or SLC27A1 or GLIPR1 or RGL1 or TNFRSF21 or TIAM2 or PLIN2 or NPAS2 or TXNRD1
   Evidence: PMID 12505311, 14999402, 19710929, 17604218, 16476485, 18288277, 16503871, 10529898, 11330046 Closed in the default model.

3517. MAR00030
   activation-ppara [cytosol] -> activation-ppara [nucleus]
   Genes: PDK4 or ABCB4 or FAS or SREBF1 or SCD or PLTP or SULT2A1 or CBX1 or CPT1A or APOA5 or EHHADH or ACADM or APOA1 or SLC27A1 or HMGCS2 or FADS2 or CD36 or MTTP or PLIN2 or FADS1 or ACSL1 or UGT2B4 or CPT2 or APOA2 or ACOX1 or FABP1 or ABCA1 or PLIN1 or PEX11A or SLC27A4 or GPD1 or ANGPTL4 or FASN or LPL or CIDEA or PNPLA2 or DGAT1 or PDIA2 or CYP4A11 or ACACA
   Evidence: PMID 12505311, 14999402, 19710929, 17604218, 16476485, 18288277, 16503871, 10529898, 11330046 Closed in the default model.

3518. MAR01592
   7alpha,12alpha-dihydroxycholest-4-en-3-one [endoplasmic reticulum] + ATP [endoplasmic reticulum] + H2O [endoplasmic reticulum] -> 7alpha,12alpha-dihydroxycholest-4-en-3-one [cytosol] + ADP [endoplasmic reticulum] + H+ [endoplasmic reticulum] + Pi [endoplasmic reticulum]
   Evidence: PMID 12543708 Closed in the default model.

3519. MAR01593
   7alpha,12alpha-dihydroxycholest-4-en-3-one [cytosol] -> 7alpha,12alpha-dihydroxycholest-4-en-3-one [endoplasmic reticulum]
   Evidence: PMID 12543708 Closed in the default model.

3520. Transport of 7Alpha, 12Alpha-Dihydroxycholest-4-En-3-One, Active Transport
   7alpha,12alpha-dihydroxycholest-4-en-3-one [cytosol] + ATP [cytosol] + H2O [cytosol] -> ADP [cytosol] + H+ [cytosol] + Pi [cytosol] + 7alpha,12alpha-dihydroxycholest-4-en-3-one [extracellular]
   Genes: ABCB11 or ABCC3 or ABCC11
   Evidence: PMID 19498215 Closed in the default model.

3521. MAR09581
   guanidine [cytosol] -> guanidine [extracellular]
   Genes: SLC22A3 or SLC22A1 Closed in the default model.

3522. MAR09582
   guanidine [extracellular] + H+ [extracellular] -> guanidine [cytosol] + H+ [cytosol]
   Genes: SLC47A1 or SLC47A2 Closed in the default model.

3523. MAR09583
   metformin [cytosol] -> metformin [extracellular]
   Genes: SLC22A2 or SLC22A1 Closed in the default model.

3524. MAR09584
   H+ [extracellular] + metformin [extracellular] -> H+ [cytosol] + metformin [cytosol]
   Genes: SLC47A1 or SLC47A2 Closed in the default model.

3525. MAR00018
   cholesterol [cytosol] <-> cholesterol [extracellular]
   Genes: NPC1L1

3526. MAR00019
   cholesterol-ester pool [extracellular] -> cholesterol-ester pool [lysosome]
   Genes: SCARB1 Closed in the default model.

3527. MAR03597
   cholesterol-ester pool [lysosome] -> cholesterol-ester pool [endoplasmic reticulum]

3528. MAR00020
   cholesterol-ester pool [cytosol] <-> cholesterol-ester pool [endoplasmic reticulum]

3529. MAR00444
   glycerol [cytosol] -> glycerol [extracellular]
   Genes: AQP7 or AQP3 or AQP7B
   Evidence: PMID 9124577 Closed in the default model.

3530. Water And Glycerol Transport by Aqp
   glycerol [extracellular] + H2O [extracellular] <-> glycerol [cytosol] + H2O [cytosol]
   Genes: AQP9 or AQP10 or AQP7 or AQP3

3531. MAR00446
   glycerol [cytosol] <-> glycerol [mitochondria]
   Evidence: PMID 9124577

3532. MAR00469
   ATP [cytosol] + H2O [cytosol] + PE-LD pool [cytosol] -> ADP [cytosol] + H+ [cytosol] + PE-LD pool [extracellular] + Pi [cytosol]
   Evidence: PMID 12663868, 16622704, 17404808 Closed in the default model.

3533. Phosphatidylethanolamine Flippase, EC 3.6.3.1
   ATP [cytosol] + H2O [cytosol] + PE-LD pool [extracellular] -> ADP [cytosol] + H+ [cytosol] + PE-LD pool [cytosol] + Pi [cytosol]
   Genes: ABCB4 or ATP8A1 or ATP10A
   Evidence: PMID 10198212, 10856717, 11353404 Closed in the default model.

3534. MAR08528
   PE-LD pool [cytosol] <-> PE-LD pool [mitochondria]

3535. MAR00464
   PE-LD pool [cytosol] -> PE-LD pool [endoplasmic reticulum] Closed in the default model.

3536. Phosphatidylethanolamine Flippase, EC 3.6.3.1
   ATP [cytosol] + H2O [cytosol] + PE-LD pool [cytosol] -> ADP [cytosol] + H+ [cytosol] + PE-LD pool [mitochondria] + Pi [cytosol]
   Genes: ATP8A1 or ATP10A
   Evidence: PMID 10198212, 10856717, 11353404 Closed in the default model.

3537. Phosphatidylethanolamine Transport, EC 2.3.1.12
   PE-LD pool [extracellular] <-> PE-LD pool [cytosol]
   Evidence: PMID 11591435, 12814641, 15599942, 1679347, 7487879, 8188243

3538. MAR01910
   ATP [endoplasmic reticulum] + cholesterol [endoplasmic reticulum] + H2O [endoplasmic reticulum] -> ADP [endoplasmic reticulum] + cholesterol [cytosol] + H+ [endoplasmic reticulum] + Pi [endoplasmic reticulum]
   Evidence: PMID 15209530 Closed in the default model.

3539. MAR01911
   ATP [cytosol] + cholesterol [cytosol] + H2O [cytosol] -> ADP [cytosol] + cholesterol [extracellular] + H+ [cytosol] + Pi [cytosol]
   Genes: (ABCG5 and ABCG8) or ABCA1 or ABCG1
   Evidence: PMID 12663868, 16622704, 17404808 Closed in the default model.

3540. MAR01919, EC 2.8.2.2
   cholesterol + PAPS -> cholesterol-sulfate + H+ + PAP  (cytosol)
   Genes: SULT2B1 or SULT1A3

3541. MAR07949
   cholesterol-sulfate [cytosol] -> cholesterol-sulfate [endoplasmic reticulum] Closed in the default model.

3542. Transport of Cholesterol Sulfate, Extracellular Space, within Lipoproteins
   cholesterol-sulfate [cytosol] -> cholesterol-sulfate [extracellular]
   Evidence: PMID 10998465

3543. MAR01915
   cholesterol [cytosol] -> cholesterol [mitochondria] Closed in the default model.

3544. MAR05046
   cholesterol [lysosome] <-> cholesterol [mitochondria]
   Genes: STARD3

3545. MAR01917
   cholesterol [cytosol] <-> cholesterol [lysosome]
   Genes: HDLBP or NPC1

3546. MAR05045
   cholesterol [lysosome] -> cholesterol [endoplasmic reticulum] Closed in the default model.